Transport, extracellular in Homo sapiens
Subsystem of IEC1907 (opencobra/cobratoolbox), a genome-scale metabolic model of Homo sapiens. It holds 115 reactions and 65 genes.
The model file names no subsystems; reactions are grouped by the subsystem or pathway that their identifiers have in BiGG, VMH, KEGG or MetaCyc, so a group may be only a fragment of its pathway.

reaction | equation | compartment | EC | gene rule | PMID
2HCO3_NAt: bicarbonate transport (Na/HCO3 1:2 cotransport) | 2 Bicarbonate [extracellular space] + Sodium [extracellular space] ⇌ 2 Bicarbonate [cytosol] + Sodium [cytosol] | several | - | (SLC4A5) or (SLC4A4) or (SLC4A5) or (SLC4A5) or (SLC4A5) | -
3HCO3_NAt: Bicarbonate transport (Na/HCO3 1:3 cotransport) | 3 Bicarbonate [extracellular space] + Sodium [extracellular space] ⇌ 3 Bicarbonate [cytosol] + Sodium [cytosol] | several | - | - | -
HCO3_CLt: bicarbonate transport (Cl-/HCO3- exchange) | Bicarbonate [extracellular space] + Chloride [cytosol] ⇌ Bicarbonate [cytosol] + Chloride [extracellular space] | several | - | (SLC4A2) or (SLC4A9) or (SLC4A1) or (SLC4A3) or (SLC4A3) | -
GLYt7_211_r: glycine reversible transport via sodium and chloride symport (2:1:1) | 2 Sodium [extracellular space] + Glycine [extracellular space] + Chloride [extracellular space] ⇌ 2 Sodium [cytosol] + Chloride [cytosol] + Glycine [cytosol] | several | - | (SLC6A9) or (SLC6A9) | -
NKCCt: Na+-K+-Cl- cotransport | Sodium [extracellular space] + 2 Chloride [extracellular space] + potassium [extracellular space] ⇌ Sodium [cytosol] + 2 Chloride [cytosol] + potassium [cytosol] | several | - | (SLC12A1) or (SLC12A2) | -
ALADGLYexR: D-alanine/glycine reversible exchange | D-alanine [extracellular space] + Glycine [cytosol] ⇌ D-alanine [cytosol] + Glycine [extracellular space] | several | - | (SLC7A10) and (SLC3A2) | -
ALADGLNexR: L-alanine/glutamine reversible exchange | D-alanine [extracellular space] + L-glutamine [cytosol] ⇌ D-alanine [cytosol] + L-glutamine [extracellular space] | several | - | (SLC7A10) and (SLC3A2) | -
ALAGLNexR: L-alanine/glutamine reversible exchange | L-alanine [extracellular space] + L-glutamine [cytosol] ⇌ L-alanine [cytosol] + L-glutamine [extracellular space] | several | - | (SLC3A2) and (SLC7A10) | -
ALAGLYexR: L-alanine/glycine reversible exchange | L-alanine [extracellular space] + Glycine [cytosol] ⇌ L-alanine [cytosol] + Glycine [extracellular space] | several | - | (SLC7A10) and (SLC3A2) | -
CYSALANaEx: L-alanine/L-cysteine Na-dependent exchange (Cys-L in) | Sodium [extracellular space] + L-alanine [cytosol] + L-cysteine [extracellular space] → Sodium [cytosol] + L-alanine [extracellular space] + L-cysteine [cytosol] | several | - | (SLC1A4) or (SLC1A5) | -
4HPROLTASCT1: exit of hydroxy-prloine across the basolateral surface of enterocytes | Sodium [extracellular space] + L-alanine [extracellular space] + trans-4-hydroxy-L-proline [cytosol] → Sodium [cytosol] + L-alanine [cytosol] + trans-4-hydroxy-L-proline [extracellular space] | several | - | SLC1A4 | -
SERALANaEx: L-alanine/L-serine Na-dependent exchange (Ser-L in) | Sodium [extracellular space] + L-alanine [cytosol] + L-serine [extracellular space] → Sodium [cytosol] + L-alanine [extracellular space] + L-serine [cytosol] | several | - | (SLC1A4) or (SLC1A5) | -
ALACYSNaEx: L-alanine/L-cysteine Na-dependent exchange (Ala-L in) | Sodium [extracellular space] + L-alanine [extracellular space] + L-cysteine [cytosol] → Sodium [cytosol] + L-alanine [cytosol] + L-cysteine [extracellular space] | several | - | (SLC1A4) or (SLC1A5) | -
THRALANaEx: L-alanine/L-threonine Na-dependent exchange (Thr-L in) | Sodium [extracellular space] + L-alanine [cytosol] + L-threonine [extracellular space] → Sodium [cytosol] + L-alanine [extracellular space] + L-threonine [cytosol] | several | - | (SLC1A4) or (SLC1A5) | -
ALASERNaEx: L-alanine/L-serine Na-dependent exchange (Ala-L in) | Sodium [extracellular space] + L-alanine [extracellular space] + L-serine [cytosol] → Sodium [cytosol] + L-alanine [cytosol] + L-serine [extracellular space] | several | - | (SLC1A4) or (SLC1A5) | -
SERCYSNaEx: L-serine/L-cysteine Na-dependent exchange (Ser-L in) | Sodium [extracellular space] + L-cysteine [cytosol] + L-serine [extracellular space] → Sodium [cytosol] + L-cysteine [extracellular space] + L-serine [cytosol] | several | - | (SLC1A4) or (SLC1A5) | -
CYSGLUexR: L-cysteine/L-glutamine reversible exchanger | L-cysteine [extracellular space] + L-glutamine [cytosol] ⇌ L-cysteine [cytosol] + L-glutamine [extracellular space] | several | - | (SLC3A2) and (SLC7A10) | -
CYStec: L-cysteine transport via diffusion (extracellular to cytosol) | L-cysteine [extracellular space] ⇌ L-cysteine [cytosol] | several | - | SLC43A2 | -
THRCYSNaEx: L-cysteine/L-threonine Na-dependent exchange (Thr-L in) | Sodium [extracellular space] + L-cysteine [cytosol] + L-threonine [extracellular space] → Sodium [cytosol] + L-cysteine [extracellular space] + L-threonine [cytosol] | several | - | (SLC1A4) or (SLC1A5) | -
CYSSERNaEx: L-serine/L-cysteine Na-dependent exchange (Cys-L in) | Sodium [extracellular space] + L-cysteine [extracellular space] + L-serine [cytosol] → Sodium [cytosol] + L-cysteine [cytosol] + L-serine [extracellular space] | several | - | (SLC1A4) or (SLC1A5) | -
SERGLNexR: L-Serine/Glutamine reversible exchange | L-glutamine [cytosol] + L-serine [extracellular space] ⇌ L-glutamine [extracellular space] + L-serine [cytosol] | several | - | (SLC7A10) and (SLC3A2) | -
SERDGLNexR: D-Serine/Glutamine reversible exchange | L-glutamine [cytosol] + D-serine [extracellular space] ⇌ L-glutamine [extracellular space] + D-serine [cytosol] | several | - | (SLC7A10) and (SLC3A2) | -
THRGLNexR: L-threonine/glycine reversible exchange | L-glutamine [cytosol] + L-threonine [extracellular space] ⇌ L-glutamine [extracellular space] + L-threonine [cytosol] | several | - | (SLC7A10) and (SLC3A2) | -
ALATHRNaEx: L-alanine/L-threonine Na-dependent exchange (Ala-L in) | Sodium [extracellular space] + L-alanine [extracellular space] + L-threonine [cytosol] → Sodium [cytosol] + L-alanine [cytosol] + L-threonine [extracellular space] | several | - | (SLC1A4) or (SLC1A5) | -
THRGLYexR: L-threonine/glycine reversible exchange | Glycine [cytosol] + L-threonine [extracellular space] ⇌ Glycine [extracellular space] + L-threonine [cytosol] | several | - | (SLC7A10) and (SLC3A2) | -
GLYt4: glycine transport via sodium symport | Sodium [extracellular space] + Glycine [extracellular space] → Sodium [cytosol] + Glycine [cytosol] | several | - | (SLC38A1) or (SLC6A14) or (SLC38A2) or (SLC38A4) | -
LEUGLYHYc: hydrolysis of leucylglycine | H2O + Leucylglycine ⇌ L-leucine + Glycine | cytosol | 3.4.11.1 | - | -
SERDGLYexR: D-Serine/Glycine reversible exchange | Glycine [cytosol] + D-serine [extracellular space] ⇌ Glycine [extracellular space] + D-serine [cytosol] | several | - | (SLC7A10) and (SLC3A2) | -
SERGLYexR: L-Serine/Glycine reversible exchange | Glycine [cytosol] + L-serine [extracellular space] ⇌ Glycine [extracellular space] + L-serine [cytosol] | several | - | (SLC7A10) and (SLC3A2) | -
THRSERNaEx: L-serine/L-threonine Na-dependent exchange (Thr-L in) | Sodium [extracellular space] + L-serine [cytosol] + L-threonine [extracellular space] → Sodium [cytosol] + L-serine [extracellular space] + L-threonine [cytosol] | several | - | (SLC1A4) or (SLC1A5) | -
SERLYSNaex: Serine/Lysine Na-dependent exchange (Ser in) | Sodium [extracellular space] + L-serine [extracellular space] + L-lysinium(1+) [cytosol] → Sodium [cytosol] + L-serine [cytosol] + L-lysinium(1+) [extracellular space] | several | - | SLC7A7 and SLC3A1 | -
SERTHRNaEx: L-serine/L-threonine Na-dependent exchange (Ser-L in) | Sodium [extracellular space] + L-serine [extracellular space] + L-threonine [cytosol] → Sodium [cytosol] + L-serine [cytosol] + L-threonine [extracellular space] | several | - | (SLC1A4) or (SLC1A5) | -
CYSTHRNaEx: L-cysteine/L-threonine Na-dependent exchange (Cys-L in) | Sodium [extracellular space] + L-cysteine [extracellular space] + L-threonine [cytosol] → Sodium [cytosol] + L-cysteine [cytosol] + L-threonine [extracellular space] | several | - | (SLC1A4) or (SLC1A5) | -
LEUtec: L-leucine transport via diffusion (extracellular to cytosol) | L-leucine [extracellular space] ⇌ L-leucine [cytosol] | several | - | (SLC43A1) or (SLC43A2) | -
ALAt4: Alanine-Sodium symporter | Sodium [extracellular space] + L-alanine [extracellular space] → Sodium [cytosol] + L-alanine [cytosol] | several | - | (SLC38A2) or (SLC7A2) or (SLC6A14) or (SLC7A1) or (SLC38A1) or (SLC38A4) or (SLC7A3) | -
r1696: Y+LAT2 Utilized transport | Sodium [extracellular space] + L-alanine [extracellular space] + L-proline [cytosol] → Sodium [cytosol] + L-alanine [cytosol] + L-proline [extracellular space] | several | - | SLC7A5 | -
PROt4: Na+/Proline-L symporter | Sodium [extracellular space] + L-proline [extracellular space] → Sodium [cytosol] + L-proline [cytosol] | several | - | (SLC38A4) or (SLC38A1) or (SLC38A2) | -
ASPPROASCT1: aspartate intake by system ASCT-1 transporter | Sodium [extracellular space] + L-aspartate(1-) [extracellular space] + L-proline [cytosol] → Sodium [cytosol] + L-aspartate(1-) [cytosol] + L-proline [extracellular space] | several | - | SLC1A4 | -
ASPte: diffusion of aspartate into blood | L-aspartate(1-) [cytosol] → L-aspartate(1-) [extracellular space] | several | - | - | -
GLUPROASCT1: glutamate intake by system ASCT-1 transporter | Sodium [extracellular space] + L-proline [cytosol] + L-glutamate(1-) [extracellular space] → Sodium [cytosol] + L-glutamate(1-) [cytosol] + L-proline [extracellular space] | several | - | SLC1A4 | -
CYSTGLUex: L-cystine/L-glutamate exchanger | L-glutamate(1-) [cytosol] + L-cystine [extracellular space] → L-cystine [cytosol] + L-glutamate(1-) [extracellular space] | several | - | SLC7A11 and SLC3A2 | -
34DHPHEt: 3,4-Dihydroxy-L-phenylalanine transport | L-dopa [extracellular space] ⇌ L-dopa [cytosol] | several | - | SLC16A10 | -
ADNt: adenosine facilated transport in cytosol | Adenosine [extracellular space] ⇌ Adenosine [cytosol] | several | - | (SLC29A2) or (SLC29A1) | -
ARACHFATPc: uptake of arachidate by the enterocytes | CoA [cytosol] + ATP(4-) [cytosol] + arachidate [compartment u] → AMP [cytosol] + Diphosphate [cytosol] + arachidyl coenzyme A [cytosol] | several | - | - | -
ASCBt: L-ascorbate transport via facilitated diffusion | L-ascorbate [extracellular space] ⇌ L-ascorbate [cytosol] | several | - | - | -
ASPDTDe: release of D-aspartate into blood | D-aspartate(1-) [cytosol] ⇌ D-aspartate(1-) [extracellular space] | several | - | - | -
BILDGLCURte: bilirubin beta-diglucuronide transport MDR | H2O [cytosol] + ATP(4-) [cytosol] + bis(beta-glucosyluronate)bilirubin [cytosol] → H+ [cytosol] + ADP [cytosol] + phosphate [cytosol] + bis(beta-glucosyluronate)bilirubin [extracellular space] | several | - | ABCC1 | -
BTNTe: release of biotin across the basolatral membrane | Biotin [cytosol] → Biotin [extracellular space] | several | - | - | -
CHOLATEt3: ABC bile acid transporter | H2O [cytosol] + ATP(4-) [cytosol] + Cholate [cytosol] → H+ [cytosol] + ADP [cytosol] + phosphate [cytosol] + Cholate [extracellular space] | several | - | (ABCC3) or (ABCB11) or (ABCC3) or (ABCC3) | -
CHOLESTTDe: CHOLESTTDe vesicular transport | cholesterol [cytosol] → cholesterol [extracellular space] | several | - | - | -
CHOLtu: Choline uniport | Choline [extracellular space] ⇌ Choline [cytosol] | several | - | (SLC22A2) or (SLC22A5) or (SLC22A2) | -
CO2t: CO2 transporter via diffusion | CO2 [extracellular space] ⇌ CO2 [cytosol] | several | - | - | -
COt: CO transporter via diffusion | carbon monoxide [cytosol] ⇌ carbon monoxide [extracellular space] | several | - | - | -
CRNt: L-carnitine reversible transport | L-Carnitine [extracellular space] ⇌ L-Carnitine [cytosol] | several | - | SLC22A5 | -
CYTDt: cytidine facilated transport in cytosol | Cytidine [extracellular space] ⇌ Cytidine [cytosol] | several | - | (SLC29A2) or (SLC29A1) | -
DADNt4: deoxyadenosine transport via diffusion | 2-deoxyadenosine [extracellular space] ⇌ 2-deoxyadenosine [cytosol] | several | - | - | -
DCYTt: deoxycytidine transport via diffusion | Deoxycytidine [extracellular space] ⇌ Deoxycytidine [cytosol] | several | - | - | -
DGSNt: deoyguanosine transport via diffusion | Deoxyguanosine [extracellular space] ⇌ Deoxyguanosine [cytosol] | several | - | - | -
DHAAt1r: dehydroascorbate transport (uniport) | dehydroascorbide(1-) [extracellular space] ⇌ dehydroascorbide(1-) [cytosol] | several | - | (SLC2A3) or (SLC2A1) or (SLC2A4) | -
DINt: deoxyinosine transport via diffusion | Deoxyinosine [extracellular space] ⇌ Deoxyinosine [cytosol] | several | - | - | -
DURIt: deoxyuridine transport via diffusion | Deoxyuridine [extracellular space] ⇌ Deoxyuridine [cytosol] | several | - | - | -
FE2DMT1: uptake of food iron by DMT1 transporter | H+ [compartment u] + Fe2+ [compartment u] → H+ [cytosol] + Fe2+ [cytosol] | several | - | SLC11A2 | -
FRUt1r: D-fructose transport in via uniport | D-Fructose [extracellular space] ⇌ D-Fructose [cytosol] | several | - | (SLC2A8) or (SLC2A2) or (SLC2A7) or (SLC2A5) or (SLC2A11) | -
GALt1r: galactose transport (uniport) | D-Galactose [extracellular space] ⇌ D-Galactose [cytosol] | several | - | (SLC2A8) or (SLC2A1) or (SLC2A3) or (SLC2A2) or (SLC2A10) | -
GAMt1r: glucosamine transport (uniport) | D-Glucosamine [extracellular space] ⇌ D-Glucosamine [cytosol] | several | - | (SLC2A1) or (SLC2A4) or (SLC2A2) | -
GCHOLAt3: ABC bile acid transporter | H2O [cytosol] + ATP(4-) [cytosol] + glycocholate [cytosol] → H+ [cytosol] + ADP [cytosol] + phosphate [cytosol] + glycocholate [extracellular space] | several | - | (ABCC3) or (ABCB11) or (ABCC3) or (ABCC3) | -
GSNt: guanosine facilated transport in cytosol | Guanosine [extracellular space] ⇌ Guanosine [cytosol] | several | - | (SLC29A2) or (SLC29A1) | -
ILEtec: L-isoleucine transport via diffusion (extracellular to cytosol) | L-isoleucine [extracellular space] ⇌ L-isoleucine [cytosol] | several | - | (SLC43A1) or (SLC43A2) | -
INSt: Inosine transport (diffusion) | Inosine [extracellular space] ⇌ Inosine [cytosol] | several | - | (SLC29A2) or (SLC29A1) | -
LNLCt: Linoleic acid (n-C18:2) transport in via diffusion | linoleate [extracellular space] ⇌ linoleate [cytosol] | several | - | - | -
LNLNCAt: fatty acid transport via diffusion | alpha-linolenate [extracellular space] ⇌ alpha-linolenate [cytosol] | several | - | - | -
LNLNCGt: fatty acid transport via diffusion | gamma-linolenate [extracellular space] ⇌ gamma-linolenate [cytosol] | several | - | - | -
LPCHOLt: lysophosphatidylcholine transport | lysophosphatidylcholine [extracellular space] ⇌ lysophosphatidylcholine [cytosol] | several | - | - | -
L_LACt2r: L-lactate reversible transport via proton symport | H+ [extracellular space] + (S)-lactate [extracellular space] ⇌ H+ [cytosol] + (S)-lactate [cytosol] | several | - | (SLC16A7) or (SLC16A8) or (SLC16A1) or (SLC16A3) | -
MANt1r: mannose transport (uniport) | D-Mannose [extracellular space] ⇌ D-Mannose [cytosol] | several | - | (SLC2A1) or (SLC2A3) or (SLC2A2) | -
METtec: L-methionine transport via diffusion (extracellular to cytosol) | L-methionine [extracellular space] ⇌ L-methionine [cytosol] | several | - | (SLC43A1) or (SLC43A2) | -
NACDe: release of nicotinate at the basolateral surface | Nicotinate [cytosol] → Nicotinate [extracellular space] | several | - | - | -
NCAMDe: release of nicotinamide at the basolateral surface | Nicotinamide [cytosol] → Nicotinamide [extracellular space] | several | - | - | -
NaKt: Na+/K+ exchanging ATPase | H2O [cytosol] + Sodium [cytosol] + ATP(4-) [cytosol] + potassium [extracellular space] → H+ [cytosol] + Sodium [extracellular space] + ADP [cytosol] + phosphate [cytosol] + potassium [cytosol] | several | 3.6.3.9 | (ATP1B1 and ATP1A3) or (ATP1A2 and ATP1B4) or (ATP1B3 and ATP1A1) or (ATP1B1 and ATP1A4) or (ATP1B2 and ATP1A3) or (ATP1B2 and ATP1A1) or (ATP1B2 and ATP1A2) or (ATP1B1 and ATP1A1) or (ATP1B4 and ATP1A1) or (ATP1A4 and ATP1B4) or (ATP1B1 and ATP1A2) | -
O2t: o2 transport (diffusion) | O2 [extracellular space] ⇌ O2 [cytosol] | several | - | - | -
OCDCAFATPc: uptake of octadecanoate (n-C18:0) by the enterocytes | CoA [cytosol] + ATP(4-) [cytosol] + octadecanoate (n-C18:0) [compartment u] → AMP [cytosol] + Diphosphate [cytosol] + Stearoyl-CoA (n-C18:0CoA) [cytosol] | several | 6.2.1.3 | - | -
OCDCEAtr: fatty acid transport via diffusion | octadecenoate (n-C18:1) [extracellular space] ⇌ octadecenoate (n-C18:1) [cytosol] | several | - | - | -
OCTAt: Octanoate transport via diffusion | octanoate (n-C8:0) [extracellular space] ⇌ octanoate (n-C8:0) [cytosol] | several | - | - | -
PCHOLHSTDe | Phosphatidylcholine [cytosol] → Phosphatidylcholine [extracellular space] | several | - | - | -
PHEMEt: heme transport | Protoheme [extracellular space] → Protoheme [cytosol] | several | - | SLC46A1 | -
PHEtec: L-phenylalanine transport via diffusion (extracellular to cytosol) | L-phenylalanine [extracellular space] ⇌ L-phenylalanine [cytosol] | several | - | (SLC16A10) or (SLC43A2) | -
PNTORDe: release of pantothenate across the basolatral membrane | (R)-Pantothenate [cytosol] → (R)-Pantothenate [extracellular space] | several | - | - | -
PRO_Dtde: D-proline transport, extracellular | D-proline [cytosol] ⇌ D-proline [extracellular space] | several | - | - | -
PYDAMtr: pyridoxamine transport via diffusion | Pyridoxamine [extracellular space] ⇌ Pyridoxamine [cytosol] | several | - | - | -
PYDXNtr: pyridoxine transport via diffusion | Pyridoxine [extracellular space] ⇌ Pyridoxine [cytosol] | several | - | - | -
PYDXtr: Pyridoxal transport | Pyridoxal [extracellular space] ⇌ Pyridoxal [cytosol] | several | - | - | -
Q10H2e: transport of ubiquinol into lymph | Ubiquinol-10 [cytosol] ⇌ Ubiquinol-10 [extracellular space] | several | - | - | -
RETNt: retinoic acid transport | all-trans-retinoate [cytosol] ⇌ all-trans-retinoate [extracellular space] | several | - | - | -
RIBFLVte: release of riboflavin into the portal blood. | H2O [cytosol] + ATP(4-) [cytosol] + Riboflavin [cytosol] → H+ [cytosol] + ADP [cytosol] + phosphate [cytosol] + Riboflavin [extracellular space] | several | - | SLC52A1 | -
RIBt: ribose transport via diffusion | D-ribose [extracellular space] ⇌ D-ribose [cytosol] | several | - | - | -
RTOTAL2FATPc: uptake of Rtotal2 by enterocytes | CoA [cytosol] + ATP(4-) [cytosol] + R total 2 position [compartment u] → AMP [cytosol] + Diphosphate [cytosol] + R total 2 coenzyme A [cytosol] | several | - | SLC27A4 | -
RTOTALFATPc: uptake of Rtotal by enterocytes | CoA [cytosol] + ATP(4-) [cytosol] + R total [compartment u] → AMP [cytosol] + Diphosphate [cytosol] + R total Coenzyme A [cytosol] | several | - | SLC27A4 | -
SFCYSe: exit of sulfocysteine into extra-cellular space | S-Sulfo-L-cysteine [cytosol] ⇌ S-Sulfo-L-cysteine [extracellular space] | several | - | - | -
SPRMTDe: absorption for spermine across the basolateral side | spermine(4+) [extracellular space] ⇌ spermine(4+) [cytosol] | several | - | - | -
TAGHSTDe | triglyceride [cytosol] → triglyceride [extracellular space] | several | - | - | -
TCHOLAt3: ABC bile acid transporter | H2O [cytosol] + ATP(4-) [cytosol] + taurocholic acid [cytosol] → H+ [cytosol] + ADP [cytosol] + phosphate [cytosol] + taurocholic acid [extracellular space] | several | - | (ABCC3) or (ABCB11) or (ABCC3) or (ABCC3) | -
THMt3: Thiamine transport in via proton  antiport | H+ [extracellular space] + Thiamin [cytosol] → H+ [cytosol] + Thiamin [extracellular space] | several | - | (SLC19A3) or (SLC19A2) | -
THYMDt1: thymd transport | Thymidine [extracellular space] → Thymidine [cytosol] | several | - | (SLC29A2) or (SLC29A1) | -
TRPt: L-tryptophan transport | L-tryptophan [extracellular space] ⇌ L-tryptophan [cytosol] | several | - | SLC16A10 | -
TTDCAFATPc: uptake of uptake of Hexadecanoate by the enterocytes by the enterocytes | CoA [cytosol] + ATP(4-) [cytosol] + tetradecanoate (n-C14:0) [compartment u] → AMP [cytosol] + Diphosphate [cytosol] + Tetradecanoyl-CoA (n-C14:0CoA) [cytosol] | several | - | - | -
TYRt: L-tyrosine transport | L-tyrosine [extracellular space] ⇌ L-tyrosine [cytosol] | several | - | SLC16A10 | -
URATEt: urate export from cytosol | Urate [cytosol] → Urate [extracellular space] | several | - | - | -
UREAt: Urea transport via facilitate diffusion | Urea [extracellular space] ⇌ Urea [cytosol] | several | - | (SLC5A1) or (SLC14A1) or (SLC5A5) or (SLC14A2) | -
UREAt5: urea, water cotransport | H2O [extracellular space] + Urea [extracellular space] ⇌ H2O [cytosol] + Urea [cytosol] | several | - | SLC5A1 | -
URIt: uridine facilated transport in cytosol | Uridine [extracellular space] ⇌ Uridine [cytosol] | several | - | (SLC29A2) or (SLC29A1) | -
VALtec: L-valine transport via diffusion (extracellular to cytosol) | L-valine [extracellular space] ⇌ L-valine [cytosol] | several | - | (SLC43A1) or (SLC43A2) | -
XOLEST2HSTDlu | cholesterol ester [cytosol] → cholesterol ester [extracellular space] | several | - | - | -
XYLTt: Xylitol transport via passive diffusion | xylitol [extracellular space] ⇌ xylitol [cytosol] | several | - | - | -
r0899: Amino acid transporter ATB0+ Facilitated diffusion | beta-alanine [cytosol] ⇌ beta-alanine [extracellular space] | several | - | - | -
r2532: Major Facilitator(MFS) TCDB:2.A.1.44.1 | L-asparagine [extracellular space] ⇌ L-asparagine [cytosol] | several | - | - | -